ecModel (SysBioChalmers/EnzymeConstrained_humanModels): Drug metabolism
Organism: Homo sapiens
149 reactions and 24 genes.

1. uptake of acetaminophen by the hepatocytes
   ATP [cytosol] + H2O [cytosol] + acetaminophen/paracetamol [extracellular] => ADP [cytosol] + H+ [cytosol] + Pi [cytosol] + acetaminophen/paracetamol [cytosol]
   Genes: ABCC3

2. ACMPitr
   acetaminophen/paracetamol [cytosol] => acetaminophen/paracetamol [endoplasmic reticulum]

3. ACMPitr (reversible)
   acetaminophen/paracetamol [endoplasmic reticulum] => acetaminophen/paracetamol [cytosol]

4. sulphation of acetaminophen in hepatocytes (No1)
   PAPS [cytosol] + acetaminophen/paracetamol [cytosol] + 0.0022401 prot_P50225 [extracellular] => H+ [cytosol] + PAP [cytosol] + sulphate-conjugate-acetaminophen [cytosol]
   Genes: SULT1A1

5. efflux of acetaminophen-sulphate into hepatic vein
   ATP [cytosol] + H2O [cytosol] + sulphate-conjugate-acetaminophen [cytosol] => ADP [cytosol] + H+ [cytosol] + Pi [cytosol] + sulphate-conjugate-acetaminophen [extracellular]
   Genes: ABCC3 or ABCC4

6. oxidation of acetaminophen to 3-OH-acetaminophen in hepatocytes (No1)
   H+ [endoplasmic reticulum] + NADPH [endoplasmic reticulum] + O2 [endoplasmic reticulum] + acetaminophen/paracetamol [endoplasmic reticulum] + 1.177e-05 prot_P05181 [extracellular] => H2O [endoplasmic reticulum] + NADP+ [endoplasmic reticulum] + 3-hydroxy-acetaminophen [endoplasmic reticulum]
   Genes: CYP2E1

7. conversion of 2-hydroxy-atorvastatin-acid to its lactone form in hepatocytes
   ATP + 2-hydroxy-atorvastatin-acid / ortho-hydroxy-atorvastatin acid => AMP + PPi + 2-hydroxy-atorvastatin-lactone / ortho-hydroxy-atorvastatin lactone  (cytosol)

8. conversion of 2-hydroxy-atorvastatin-lactone to its acid form in hepatocytes (No1)
   H2O [cytosol] + 2-hydroxy-atorvastatin-lactone / ortho-hydroxy-atorvastatin lactone [cytosol] + 2.2011e-08 prot_Q15166 [extracellular] => H+ [cytosol] + 2-hydroxy-atorvastatin-acid / ortho-hydroxy-atorvastatin acid [cytosol]
   Genes: PON3

9. efflux of 3-S-hydroxy-pravastatin-tetranor into bile
   ATP [cytosol] + H2O [cytosol] + 3'-S-hydroxy-pravastatin-tetranor [cytosol] => ADP [cytosol] + H+ [cytosol] + Pi [cytosol] + 3'-S-hydroxy-pravastatin-tetranor [extracellular]
   Genes: ABCG2

10. exit of 3-S-hydroxy-pravastatin-tetranor into hepatic vein (reversible)
   3'-S-hydroxy-pravastatin-tetranor [extracellular] => 3'-S-hydroxy-pravastatin-tetranor [cytosol]

11. exit of 3-S-hydroxy-pravastatin-tetranor into hepatic vein
   3'-S-hydroxy-pravastatin-tetranor [cytosol] => 3'-S-hydroxy-pravastatin-tetranor [extracellular]

12. efflux of 3-S-hydroxy-pravastatin into bile
   ATP [cytosol] + H2O [cytosol] + 3'-S-hydroxy-pravastatin [cytosol] => ADP [cytosol] + H+ [cytosol] + Pi [cytosol] + 3'-S-hydroxy-pravastatin [extracellular]
   Genes: ABCG2

13. 3-hydroxy pravastatin exit into portal blood (reversible)
   3'-S-hydroxy-pravastatin [extracellular] => 3'-S-hydroxy-pravastatin [cytosol]

14. 3-hydroxy pravastatin exit into portal blood
   3'-S-hydroxy-pravastatin [cytosol] => 3'-S-hydroxy-pravastatin [extracellular]

15. 3HPVSCOAhc
   ATP + CoA + 3'-S-hydroxy-pravastatin => AMP + PPi + 3'-S-hydroxy-pravastatin-CoA  (cytosol)

16. 3HPVSCOAitx
   3'-S-hydroxy-pravastatin-CoA [cytosol] => 3'-S-hydroxy-pravastatin-CoA [peroxisome]

17. 3HPVSCOAitx (reversible)
   3'-S-hydroxy-pravastatin-CoA [peroxisome] => 3'-S-hydroxy-pravastatin-CoA [cytosol]

18. 3HPVSCOAitm (reversible)
   3'-S-hydroxy-pravastatin-CoA [cytosol] => 3'-S-hydroxy-pravastatin-CoA [mitochondria]

19. 3HPVSCOAitm
   3'-S-hydroxy-pravastatin-CoA [mitochondria] => 3'-S-hydroxy-pravastatin-CoA [cytosol]

20. beta oxidation of 3-S-hydroxy-pravastatin-CoA to tatranor-CoA derivative in hepatocytes, mitochondria (arm)
   2 CoA + 2 FAD + 2 H2O + 2 NAD+ + 3'-S-hydroxy-pravastatin-CoA => pmet_3HPVSTETCOAhcm  (mitochondria)
   Genes: ACADVL or HADHA or HADHB

21. beta oxidation of 3-S-hydroxy-pravastatin-CoA to tatranor-CoA derivative in hepatocytes, mitochondria (No1)
   6.825e-06 prot_P49748 [extracellular] + pmet_3HPVSTETCOAhcm [mitochondria] => 2 acetyl-CoA [mitochondria] + 2 FADH2 [mitochondria] + 2 H+ [mitochondria] + 2 NADH [mitochondria] + O2 [mitochondria] + 3'-S-hydroxy-pravastatin-tetranor-CoA [mitochondria]
   Genes: ACADVL

22. beta oxidation of 3-S-hydroxy-pravastatin-CoA to tatranor-CoA derivative in hepatocytes, mitochondria (No2)
   2.3837e-06 prot_P40939 [extracellular] + pmet_3HPVSTETCOAhcm [mitochondria] => 2 acetyl-CoA [mitochondria] + 2 FADH2 [mitochondria] + 2 H+ [mitochondria] + 2 NADH [mitochondria] + O2 [mitochondria] + 3'-S-hydroxy-pravastatin-tetranor-CoA [mitochondria]
   Genes: HADHA

23. beta oxidation of 3-S-hydroxy-pravastatin-CoA to tatranor-CoA derivative in hepatocytes, mitochondria (No3)
   1.8769e-05 prot_P55084 [extracellular] + pmet_3HPVSTETCOAhcm [mitochondria] => 2 acetyl-CoA [mitochondria] + 2 FADH2 [mitochondria] + 2 H+ [mitochondria] + 2 NADH [mitochondria] + O2 [mitochondria] + 3'-S-hydroxy-pravastatin-tetranor-CoA [mitochondria]
   Genes: HADHB

24. beta oxidation of 3-S-hydroxy-pravastatin-CoA to tetranor-CoA in hepatocytes, peroxisomes (arm)
   2 CoA + 2 H2O + 2 NAD+ + O2 + 3'-S-hydroxy-pravastatin-CoA => pmet_3HPVSTETCOAhcx  (peroxisome)
   Genes: ACAA1 or EHHADH or HSD17B4 or ACOX1

25. beta oxidation of 3-S-hydroxy-pravastatin-CoA to tetranor-CoA in hepatocytes, peroxisomes (No1)
   1.8769e-05 prot_P09110 [extracellular] + pmet_3HPVSTETCOAhcx [peroxisome] => 2 acetyl-CoA [peroxisome] + 2 H+ [peroxisome] + 2 H2O2 [peroxisome] + 2 NADH [peroxisome] + 3'-S-hydroxy-pravastatin-tetranor-CoA [peroxisome]
   Genes: ACAA1

26. beta oxidation of 3-S-hydroxy-pravastatin-CoA to tetranor-CoA in hepatocytes, peroxisomes (No2)
   3.0575e-07 prot_Q08426 [extracellular] + pmet_3HPVSTETCOAhcx [peroxisome] => 2 acetyl-CoA [peroxisome] + 2 H+ [peroxisome] + 2 H2O2 [peroxisome] + 2 NADH [peroxisome] + 3'-S-hydroxy-pravastatin-tetranor-CoA [peroxisome]
   Genes: EHHADH

27. beta oxidation of 3-S-hydroxy-pravastatin-CoA to tetranor-CoA in hepatocytes, peroxisomes (No3)
   1.4172e-06 prot_P51659 [extracellular] + pmet_3HPVSTETCOAhcx [peroxisome] => 2 acetyl-CoA [peroxisome] + 2 H+ [peroxisome] + 2 H2O2 [peroxisome] + 2 NADH [peroxisome] + 3'-S-hydroxy-pravastatin-tetranor-CoA [peroxisome]
   Genes: HSD17B4

28. beta oxidation of 3-S-hydroxy-pravastatin-CoA to tetranor-CoA in hepatocytes, peroxisomes (No4)
   12.8601 prot_Q15067 [extracellular] + pmet_3HPVSTETCOAhcx [peroxisome] => 2 acetyl-CoA [peroxisome] + 2 H+ [peroxisome] + 2 H2O2 [peroxisome] + 2 NADH [peroxisome] + 3'-S-hydroxy-pravastatin-tetranor-CoA [peroxisome]
   Genes: ACOX1

29. efflux of 3-alpha-iso-pravastatin into bile
   ATP [cytosol] + H2O [cytosol] + 3-alpha-iso-pravastatin [cytosol] => ADP [cytosol] + H+ [cytosol] + Pi [cytosol] + 3-alpha-iso-pravastatin [extracellular]
   Genes: ABCG2

30. 3-alpha-iso-pravastatin exit into portal blood (reversible)
   3-alpha-iso-pravastatin [extracellular] => 3-alpha-iso-pravastatin [cytosol]

31. 3-alpha-iso-pravastatin exit into portal blood
   3-alpha-iso-pravastatin [cytosol] => 3-alpha-iso-pravastatin [extracellular]

32. conversion of 4-hydroxy-atorvastatin-lactone to its acid form in hepatocytes
   ATP + 4-hydroxy-atorvastatin-acid / para-hydroxy-atorvastatin acid => AMP + PPi + 4-hydroxy-atorvastatin-lactone / para-hydroxy-atorvastatin lactone  (cytosol)

33. conversion of 4-hydroxy-atorvastatin-lactone to its acid form in hepatocytes (No1)
   H2O [cytosol] + 4-hydroxy-atorvastatin-lactone / para-hydroxy-atorvastatin lactone [cytosol] + 2.2011e-08 prot_Q15166 [extracellular] => H+ [cytosol] + 4-hydroxy-atorvastatin-acid / para-hydroxy-atorvastatin acid [cytosol]
   Genes: PON3

34. efflux of 3-keto-5,6,-dihydroxy-pravastatin into bile
   ATP [cytosol] + H2O [cytosol] + 3-keto-5,6,-dihydroxy-pravastatin [cytosol] => ADP [cytosol] + H+ [cytosol] + Pi [cytosol] + 3-keto-5,6,-dihydroxy-pravastatin [extracellular]
   Genes: ABCG2

35. exit of 3-keto-5,6,-dihydroxy-pravastatin into hepatic vein (reversible)
   3-keto-5,6,-dihydroxy-pravastatin [extracellular] => 3-keto-5,6,-dihydroxy-pravastatin [cytosol]

36. exit of 3-keto-5,6,-dihydroxy-pravastatin into hepatic vein
   3-keto-5,6,-dihydroxy-pravastatin [cytosol] => 3-keto-5,6,-dihydroxy-pravastatin [extracellular]

37. efflux of 5,6-epoxy-3-alpha-iso-pravastatin into bile
   ATP [cytosol] + H2O [cytosol] + 5,6-epoxy-3-alpha-iso-pravastatin [cytosol] => ADP [cytosol] + H+ [cytosol] + Pi [cytosol] + 5,6-epoxy-3-alpha-iso-pravastatin [extracellular]
   Genes: ABCG2

38. exit of 5,6-epoxy-3-alpha-iso-pravastatin into hepatic vein (reversible)
   5,6-epoxy-3-alpha-iso-pravastatin [extracellular] => 5,6-epoxy-3-alpha-iso-pravastatin [cytosol]

39. exit of 5,6-epoxy-3-alpha-iso-pravastatin into hepatic vein
   5,6-epoxy-3-alpha-iso-pravastatin [cytosol] => 5,6-epoxy-3-alpha-iso-pravastatin [extracellular]

40. efflux of 6-epipravastatin into bile
   ATP [cytosol] + H2O [cytosol] + 6-epipravastatin [cytosol] => ADP [cytosol] + H+ [cytosol] + Pi [cytosol] + 6-epipravastatin [extracellular]
   Genes: ABCG2

41. 6-epi-pravastatin exit into portal blood (reversible)
   6-epipravastatin [extracellular] => 6-epipravastatin [cytosol]

42. 6-epi-pravastatin exit into portal blood
   6-epipravastatin [cytosol] => 6-epipravastatin [extracellular]

43. uptake of 6-beta-hydroxy-lovastatin by hepatocytes
   6'-beta-hydroxy-lovastatin lactone form [extracellular] => 6'-beta-hydroxy-lovastatin lactone form [cytosol]

44. uptake of 6-beta-hydroxy-lovastatin by hepatocytes (reversible)
   6'-beta-hydroxy-lovastatin lactone form [cytosol] => 6'-beta-hydroxy-lovastatin lactone form [extracellular]

45. conversion of lactone form of 6-beta-hydroxy-lovastatin to acid form (No1)
   H2O [cytosol] + 6'-beta-hydroxy-lovastatin lactone form [cytosol] + 2.2011e-08 prot_Q15166 [extracellular] => H+ [cytosol] + 6'-beta-hydroxy-lovastatin-acid form [cytosol]
   Genes: PON3

46. uptake of 6-exomethylene-lovastatin by hepatocytes
   6'-exomethylene-lovastatin lactone form [extracellular] => 6'-exomethylene-lovastatin lactone form [cytosol]

47. uptake of 6-exomethylene-lovastatin by hepatocytes (reversible)
   6'-exomethylene-lovastatin lactone form [cytosol] => 6'-exomethylene-lovastatin lactone form [extracellular]

48. conversion of lactone form of 6-exomethylene-lovastatin to acid form (No1)
   H2O [cytosol] + 6'-exomethylene-lovastatin lactone form [cytosol] + 2.2011e-08 prot_Q15166 [extracellular] => H+ [cytosol] + 6'-exomethylene-lovastatin-acid form [cytosol]
   Genes: PON3

49. efflux of 7-hydroxy-3-alpha-iso-pravastatin into bile
   ATP [cytosol] + H2O [cytosol] + 7-hydroxy-3-alpha-iso-pravastatin [cytosol] => ADP [cytosol] + H+ [cytosol] + Pi [cytosol] + 7-hydroxy-3-alpha-iso-pravastatin [extracellular]
   Genes: ABCG2

50. exit of 7-hydroxy-3-alpha-iso-pravastatin into hepatic vein (reversible)
   7-hydroxy-3-alpha-iso-pravastatin [extracellular] => 7-hydroxy-3-alpha-iso-pravastatin [cytosol]

51. exit of 7-hydroxy-3-alpha-iso-pravastatin into hepatic vein
   7-hydroxy-3-alpha-iso-pravastatin [cytosol] => 7-hydroxy-3-alpha-iso-pravastatin [extracellular]

52. efflux of acetaminophen-glutathione-conjugate from enterocytes into portal blood
   ATP [cytosol] + H2O [cytosol] + acetaminophen-glutathione-conjugate [cytosol] => ADP [cytosol] + H+ [cytosol] + Pi [cytosol] + acetaminophen-glutathione-conjugate [extracellular]
   Genes: ABCC3

53. uptake of acetaminophen-glutathione-conjugate by the hepatocytes
   ATP [cytosol] + H2O [cytosol] + acetaminophen-glutathione-conjugate [extracellular] => ADP [cytosol] + H+ [cytosol] + Pi [cytosol] + acetaminophen-glutathione-conjugate [cytosol]
   Genes: ABCC3

54. efflux of acetaminophen-glucuronide-conjugate from enterocytes into portal blood
   ATP [cytosol] + H2O [cytosol] + Acetaminophen glucuronide [cytosol] => ADP [cytosol] + H+ [cytosol] + Pi [cytosol] + Acetaminophen glucuronide [extracellular]
   Genes: ABCC3

55. uptake of acetaminophen-glucuronide-conjugate by the hepatocytes
   ATP [cytosol] + H2O [cytosol] + Acetaminophen glucuronide [extracellular] => ADP [cytosol] + H+ [cytosol] + Pi [cytosol] + Acetaminophen glucuronide [cytosol]
   Genes: ABCC3

56. uptake of allopurinol by the hepatocytes
   allopurinol [extracellular] => allopurinol [cytosol]
   Genes: SLC22A7

57. uptake of allopurinol by the hepatocytes (reversible)
   allopurinol [cytosol] => allopurinol [extracellular]
   Genes: SLC22A7

58. oxidation of allopurinol to oxypurinol in hepatocytes (No1)
   H2O [cytosol] + O2 [cytosol] + allopurinol [cytosol] + 9.2593e-06 prot_Q06278 [extracellular] => H2O2 [cytosol] + oxypurinol [cytosol]
   Genes: AOX1

59. lactonization of atorvastatin in hepatocytes
   ATP + atorvastatin-acid => AMP + PPi + atorvastatin-lactone  (cytosol)

60. conversion of lactone to acid form of atorvastatin in hepatocytes (No1)
   H2O [cytosol] + atorvastatin-lactone [cytosol] + 2.2011e-08 prot_Q15166 [extracellular] => H+ [cytosol] + atorvastatin-acid [cytosol]
   Genes: PON3

61. exit of cerivastatin-M1 into hepatic vein
   cerivastatin-M1 [cytosol] => cerivastatin-M1 [extracellular]

62. exit of cerivastatin-M1 into hepatic vein (reversible)
   cerivastatin-M1 [extracellular] => cerivastatin-M1 [cytosol]

63. efflux of cerivastatin-M1 into bile
   ATP [cytosol] + H2O [cytosol] + cerivastatin-M1 [cytosol] => ADP [cytosol] + H+ [cytosol] + Pi [cytosol] + cerivastatin-M1 [extracellular]
   Genes: ABCG2

64. efflux of cerivastatin by P-gp or BCRP from the enterocytes into lumen, EC 3.6.3.44
   ATP [cytosol] + H2O [cytosol] + cerivastatin [cytosol] => ADP [cytosol] + H+ [cytosol] + Pi [cytosol] + cerivastatin [extracellular]
   Genes: ABCG2

65. cerivastatin uptake by enterocytes
   cerivastatin [extracellular] => cerivastatin [cytosol]

66. cerivastatin uptake by enterocytes (reversible)
   cerivastatin [cytosol] => cerivastatin [extracellular]

67. efflux of cerivastatin-M23 into bile
   ATP [cytosol] + H2O [cytosol] + cerivastatin-M23 [cytosol] => ADP [cytosol] + H+ [cytosol] + Pi [cytosol] + cerivastatin-M23 [extracellular]
   Genes: ABCG2

68. exit of cerivastatin-M23 into hepatic vein (reversible)
   cerivastatin-M23 [extracellular] => cerivastatin-M23 [cytosol]

69. exit of cerivastatin-M23 into hepatic vein
   cerivastatin-M23 [cytosol] => cerivastatin-M23 [extracellular]

70. efflux of cerivastatin-M24 into bile
   ATP [cytosol] + H2O [cytosol] + cerivastatin-M24 [cytosol] => ADP [cytosol] + H+ [cytosol] + Pi [cytosol] + cerivastatin-M24 [extracellular]
   Genes: ABCG2

71. exit of cerivastatin-M24 into hepatic vein (reversible)
   cerivastatin-M24 [extracellular] => cerivastatin-M24 [cytosol]

72. exit of cerivastatin-M24 into hepatic vein
   cerivastatin-M24 [cytosol] => cerivastatin-M24 [extracellular]

73. efflux of desacyl dehydro-pravastatin into bile
   ATP [cytosol] + H2O [cytosol] + desacyl dehydro-pravastatin [cytosol] => ADP [cytosol] + H+ [cytosol] + Pi [cytosol] + desacyl dehydro-pravastatin [extracellular]
   Genes: ABCG2

74. exit of desacyl dehydro-pravastatin into hepatic vein (reversible)
   desacyl dehydro-pravastatin [extracellular] => desacyl dehydro-pravastatin [cytosol]

75. exit of desacyl dehydro-pravastatin into hepatic vein
   desacyl dehydro-pravastatin [cytosol] => desacyl dehydro-pravastatin [extracellular]

76. efflux of fluvastatin from enterocytes into portal blood
   fluvastatin [cytosol] => fluvastatin [extracellular]

77. efflux of fluvastatin from enterocytes into portal blood (reversible)
   fluvastatin [extracellular] => fluvastatin [cytosol]

78. FVSitx
   fluvastatin [cytosol] => fluvastatin [peroxisome]

79. FVSitx (reversible)
   fluvastatin [peroxisome] => fluvastatin [cytosol]

80. FVSCOAhc
   ATP + CoA + fluvastatin => AMP + PPi + fluvastatin-CoA form  (cytosol)

81. FVSCOAitx
   fluvastatin-CoA form [cytosol] => fluvastatin-CoA form [peroxisome]

82. FVSCOAitx (reversible)
   fluvastatin-CoA form [peroxisome] => fluvastatin-CoA form [cytosol]

83. beta oxidation (4 cycles) & CYP oxidation of fluvastatin-CoA to des-isoproylpropionic-acid-fluvastatin-CoA in hepatocytes (arm)
   4 CoA + 4 NAD+ + NADPH + 2 O2 + fluvastatin-CoA form => pmet_PROFVSCOAhc  (peroxisome)
   Genes: ACAA1 or EHHADH or HSD17B4 or ACOX1

84. beta oxidation (4 cycles) & CYP oxidation of fluvastatin-CoA to des-isoproylpropionic-acid-fluvastatin-CoA in hepatocytes (No1)
   1.8769e-05 prot_P09110 [extracellular] + pmet_PROFVSCOAhc [peroxisome] => 4 acetyl-CoA [peroxisome] + 4 H+ [peroxisome] + 2 H2O [peroxisome] + 2 H2O2 [peroxisome] + 4 NADH [peroxisome] + NADP+ [peroxisome] + des-isoproylpropionic-acid-fluvastatin-CoA [peroxisome]
   Genes: ACAA1

85. beta oxidation (4 cycles) & CYP oxidation of fluvastatin-CoA to des-isoproylpropionic-acid-fluvastatin-CoA in hepatocytes (No2)
   6.1151e-07 prot_Q08426 [extracellular] + pmet_PROFVSCOAhc [peroxisome] => 4 acetyl-CoA [peroxisome] + 4 H+ [peroxisome] + 2 H2O [peroxisome] + 2 H2O2 [peroxisome] + 4 NADH [peroxisome] + NADP+ [peroxisome] + des-isoproylpropionic-acid-fluvastatin-CoA [peroxisome]
   Genes: EHHADH

86. beta oxidation (4 cycles) & CYP oxidation of fluvastatin-CoA to des-isoproylpropionic-acid-fluvastatin-CoA in hepatocytes (No3)
   1.4172e-06 prot_P51659 [extracellular] + pmet_PROFVSCOAhc [peroxisome] => 4 acetyl-CoA [peroxisome] + 4 H+ [peroxisome] + 2 H2O [peroxisome] + 2 H2O2 [peroxisome] + 4 NADH [peroxisome] + NADP+ [peroxisome] + des-isoproylpropionic-acid-fluvastatin-CoA [peroxisome]
   Genes: HSD17B4

87. beta oxidation (4 cycles) & CYP oxidation of fluvastatin-CoA to des-isoproylpropionic-acid-fluvastatin-CoA in hepatocytes (No4)
   12.8601 prot_Q15067 [extracellular] + pmet_PROFVSCOAhc [peroxisome] => 4 acetyl-CoA [peroxisome] + 4 H+ [peroxisome] + 2 H2O [peroxisome] + 2 H2O2 [peroxisome] + 4 NADH [peroxisome] + NADP+ [peroxisome] + des-isoproylpropionic-acid-fluvastatin-CoA [peroxisome]
   Genes: ACOX1

88. formation of deoxy-fluvastatin-dinor (arm)
   CoA + H2O + NAD+ + fluvastatin => pmet_DEOXFVShc  (peroxisome)
   Genes: ACAA1 or EHHADH or HSD17B4 or ACOX1

89. formation of deoxy-fluvastatin-dinor (No1)
   1.8769e-05 prot_P09110 [extracellular] + pmet_DEOXFVShc [peroxisome] => acetyl-CoA [peroxisome] + H+ [peroxisome] + H2O2 [peroxisome] + NADH [peroxisome] + deoxy-fluvastatin-dinor [peroxisome]
   Genes: ACAA1

90. formation of deoxy-fluvastatin-dinor (No2)
   1.5288e-07 prot_Q08426 [extracellular] + pmet_DEOXFVShc [peroxisome] => acetyl-CoA [peroxisome] + H+ [peroxisome] + H2O2 [peroxisome] + NADH [peroxisome] + deoxy-fluvastatin-dinor [peroxisome]
   Genes: EHHADH

91. formation of deoxy-fluvastatin-dinor (No3)
   1.4172e-06 prot_P51659 [extracellular] + pmet_DEOXFVShc [peroxisome] => acetyl-CoA [peroxisome] + H+ [peroxisome] + H2O2 [peroxisome] + NADH [peroxisome] + deoxy-fluvastatin-dinor [peroxisome]
   Genes: HSD17B4

92. formation of deoxy-fluvastatin-dinor (No4)
   12.8601 prot_Q15067 [extracellular] + pmet_DEOXFVShc [peroxisome] => acetyl-CoA [peroxisome] + H+ [peroxisome] + H2O2 [peroxisome] + NADH [peroxisome] + deoxy-fluvastatin-dinor [peroxisome]
   Genes: ACOX1

93. uptake of ibuprofen-R into hepatocytes
   urate [cytosol] + ibuprofen-R [extracellular] => urate [extracellular] + ibuprofen-R [cytosol]

94. uptake of ibuprofen-R into hepatocytes (reversible)
   urate [extracellular] + ibuprofen-R [cytosol] => urate [cytosol] + ibuprofen-R [extracellular]

95. thioesterification of ibuprofen_R in hepatocytes (No1)
   ATP [cytosol] + CoA [cytosol] + ibuprofen-R [cytosol] + 0.0095785 prot_P33121 [extracellular] => AMP [cytosol] + PPi [cytosol] + ibuprofen-CoA-R form [cytosol]
   Genes: ACSL1

96. chiral conversion of R to S form of iburpofen in hepatocytes (No1)
   ibuprofen-CoA-R form [cytosol] + 4.5612e-06 prot_Q9UHK6 [extracellular] => ibuprofen-CoA-S form [cytosol]
   Genes: AMACR

97. hydrolysis of ibuprofen-CoA in hepatocytes (arm)
   H2O + ibuprofen-CoA-S form => pmet_IBUP_SACOT2  (cytosol)
   Genes: ACOT8 or ACOT2 or ACOT4

98. hydrolysis of ibuprofen-CoA in hepatocytes (No1)
   1.5964e-07 prot_O14734 [extracellular] + pmet_IBUP_SACOT2 [cytosol] => CoA [cytosol] + H+ [cytosol] + ibuprofen-S [cytosol]
   Genes: ACOT8

99. hydrolysis of ibuprofen-CoA in hepatocytes (No2)
   8.4175e-07 prot_P49753 [extracellular] + pmet_IBUP_SACOT2 [cytosol] => CoA [cytosol] + H+ [cytosol] + ibuprofen-S [cytosol]
   Genes: ACOT2

100. hydrolysis of ibuprofen-CoA in hepatocytes (No3)
   8.4175e-07 prot_Q8N9L9 [extracellular] + pmet_IBUP_SACOT2 [cytosol] => CoA [cytosol] + H+ [cytosol] + ibuprofen-S [cytosol]
   Genes: ACOT4

101. chiral conversion of R to S form of iburpofen in hepatocytes (reversible) (No1)
   ibuprofen-CoA-S form [cytosol] + 4.5612e-06 prot_Q9UHK6 [extracellular] => ibuprofen-CoA-R form [cytosol]
   Genes: AMACR

102. reconversion of open acid form to lactone form of lovastatin
   ATP + lovastatin-hydroxyacid form => AMP + PPi + lovastatin lactone form  (cytosol)

103. conversion of pro-durg lovastatin to active hydroxyacid form in hepatocytes (No1)
   H2O [cytosol] + lovastatin lactone form [cytosol] + 2.2011e-08 prot_Q15166 [extracellular] => H+ [cytosol] + lovastatin-hydroxyacid form [cytosol]
   Genes: PON3

104. efflux of acetaminophen-mercapturate-conjugate from enterocytes into portal blood
   ATP [cytosol] + H2O [cytosol] + acetaminophen-mercapturate-conjugate/N-acetyl-cysteine-acetaminophen [cytosol] => ADP [cytosol] + H+ [cytosol] + Pi [cytosol] + acetaminophen-mercapturate-conjugate/N-acetyl-cysteine-acetaminophen [extracellular]
   Genes: ABCC3

105. uptake of acetaminophen-mercapturate-conjugate by the hepatocytes
   ATP [cytosol] + H2O [cytosol] + acetaminophen-mercapturate-conjugate/N-acetyl-cysteine-acetaminophen [extracellular] => ADP [cytosol] + H+ [cytosol] + Pi [cytosol] + acetaminophen-mercapturate-conjugate/N-acetyl-cysteine-acetaminophen [cytosol]
   Genes: ABCC3

106. efflux of N-desmethyl-rosuvastatin into bile
   ATP [cytosol] + H2O [cytosol] + N-desmethyl-rosuvastatin [cytosol] => ADP [cytosol] + H+ [cytosol] + Pi [cytosol] + N-desmethyl-rosuvastatin [extracellular]
   Genes: ABCG2

107. efflux of pitavastatin by BCRP from the enterocytes into lumen
   ATP [cytosol] + H2O [cytosol] + pitavastatin [cytosol] => ADP [cytosol] + H+ [cytosol] + Pi [cytosol] + pitavastatin [extracellular]
   Genes: ABCG2

108. efflux of pitavastatin from enterocytes into portal blood (reversible)
   pitavastatin [extracellular] => pitavastatin [cytosol]

109. efflux of pitavastatin from enterocytes into portal blood
   pitavastatin [cytosol] => pitavastatin [extracellular]

110. exit of pravastatin-lactone into hepatic vein
   pitavastatin-lactone [cytosol] => pitavastatin-lactone [extracellular]

111. exit of pravastatin-lactone into hepatic vein (reversible)
   pitavastatin-lactone [extracellular] => pitavastatin-lactone [cytosol]

112. PTVSTLACitr (reversible)
   pitavastatin-lactone [cytosol] => pitavastatin-lactone [endoplasmic reticulum]

113. PTVSTLACitr
   pitavastatin-lactone [endoplasmic reticulum] => pitavastatin-lactone [cytosol]

114. hydrolysis of latone to free acid form of pitavastatin in hepatocytes (No1)
   2 H2O [endoplasmic reticulum] + pitavastatin-lactone [endoplasmic reticulum] + 2.2011e-08 prot_Q15166 [extracellular] => 2 H+ [endoplasmic reticulum] + pitavastatin [endoplasmic reticulum]
   Genes: PON3

115. oxidation of pitavastatin to pitavastatin-M3 in hepatocytes (No1)
   O2 [endoplasmic reticulum] + pitavastatin [endoplasmic reticulum] + 0.0022222 prot_P08684 [extracellular] => 2 H2O [endoplasmic reticulum] + pitavastatin-M3 [endoplasmic reticulum]
   Genes: CYP3A4

116. PTVSTM3itr (reversible)
   pitavastatin-M3 [endoplasmic reticulum] => pitavastatin-M3 [cytosol]

117. efflux of pitavastatin-M3 into bile
   ATP [cytosol] + H2O [cytosol] + pitavastatin-M3 [cytosol] => ADP [cytosol] + H+ [cytosol] + Pi [cytosol] + pitavastatin-M3 [extracellular]
   Genes: ABCG2

118. PTVSTM3itr
   pitavastatin-M3 [cytosol] => pitavastatin-M3 [endoplasmic reticulum]

119. pravastatin efflux into lumen for excretion into feces
   ATP [cytosol] + H2O [cytosol] + pravastatin [cytosol] => ADP [cytosol] + H+ [cytosol] + Pi [cytosol] + pravastatin [extracellular]
   Genes: ABCG2

120. uptake of pravastatin by enterocytes via proton coupled mechanism
   H+ [extracellular] + pravastatin [extracellular] => H+ [cytosol] + pravastatin [cytosol]

121. uptake of pravastatin by enterocytes via proton coupled mechanism (reversible)
   H+ [cytosol] + pravastatin [cytosol] => H+ [extracellular] + pravastatin [extracellular]

122. efflux of pravastatin glucuronide into bile
   ATP [cytosol] + H2O [cytosol] + pravastatin glucuronide [cytosol] => ADP [cytosol] + H+ [cytosol] + Pi [cytosol] + pravastatin glucuronide [extracellular]
   Genes: ABCG2

123. exit of pravastatin glucuronide into hepatic vein (reversible)
   pravastatin glucuronide [extracellular] => pravastatin glucuronide [cytosol]

124. exit of pravastatin glucuronide into hepatic vein
   pravastatin glucuronide [cytosol] => pravastatin glucuronide [extracellular]

125. efflux of rosuvastatin by BCRP from the enterocytes into lumen
   ATP [cytosol] + H2O [cytosol] + rosuvastatin [cytosol] => ADP [cytosol] + H+ [cytosol] + Pi [cytosol] + rosuvastatin [extracellular]
   Genes: ABCG2

126. exit of rosuvastatin into hepatic vein (reversible)
   rosuvastatin [extracellular] => rosuvastatin [cytosol]

127. exit of rosuvastatin into hepatic vein
   rosuvastatin [cytosol] => rosuvastatin [extracellular]

128. RSVitr
   rosuvastatin [cytosol] => rosuvastatin [endoplasmic reticulum]

129. glucuronidation of rosuvastatin in hepatocytes
   2 UDP-glucuronate + rosuvastatin => 2 UDP + rosuvastatin-glucuronide  (endoplasmic reticulum)

130. spontaneous conversion to rosuvastatin-5S-lactone in hepatocytes
   rosuvastatin-glucuronide => 2 glucuronate + rosuvastatin-5S-lactone  (endoplasmic reticulum)

131. RSVLACitr (reversible)
   rosuvastatin-5S-lactone [endoplasmic reticulum] => rosuvastatin-5S-lactone [cytosol]

132. efflux of rosuvastatin-5S-lactone into bile
   ATP [cytosol] + H2O [cytosol] + rosuvastatin-5S-lactone [cytosol] => ADP [cytosol] + H+ [cytosol] + Pi [cytosol] + rosuvastatin-5S-lactone [extracellular]
   Genes: ABCG2

133. RSVLACitr
   rosuvastatin-5S-lactone [cytosol] => rosuvastatin-5S-lactone [endoplasmic reticulum]

134. conversion of lactone to open acid form of rosuvastatin (No1)
   2 H2O [cytosol] + rosuvastatin-5S-lactone [cytosol] + 2.2011e-08 prot_Q15166 [extracellular] => 2 H+ [cytosol] + rosuvastatin [cytosol]
   Genes: PON3

135. RSVitr (reversible)
   rosuvastatin [endoplasmic reticulum] => rosuvastatin [cytosol]

136. demethylation of rosuvastatin in hepatocytes (No1)
   H+ [endoplasmic reticulum] + NADPH [endoplasmic reticulum] + O2 [endoplasmic reticulum] + 2 SAH [endoplasmic reticulum] + rosuvastatin [endoplasmic reticulum] + 1.177e-05 prot_P11712 [extracellular] => H2O2 [endoplasmic reticulum] + NADP+ [endoplasmic reticulum] + 2 SAM [endoplasmic reticulum] + N-desmethyl-rosuvastatin [endoplasmic reticulum]
   Genes: CYP2C9

137. NDERSVitr (reversible)
   N-desmethyl-rosuvastatin [endoplasmic reticulum] => N-desmethyl-rosuvastatin [cytosol]

138. NDERSVitr
   N-desmethyl-rosuvastatin [cytosol] => N-desmethyl-rosuvastatin [endoplasmic reticulum]

139. conversion of open acid form to lactone form of simvastatin
   ATP + simvastatin dihydroxy acid form => AMP + PPi + simvastatin lactone form  (cytosol)

140. conversion of simvastatin pro-drug to active form (No1)
   H2O [cytosol] + simvastatin lactone form [cytosol] + 2.2011e-08 prot_Q15166 [extracellular] => H+ [cytosol] + simvastatin dihydroxy acid form [cytosol]
   Genes: PON3

141. efflux of triol metabolite of pravastatin into bile
   ATP [cytosol] + H2O [cytosol] + triol metabolite of pravastatin [cytosol] => ADP [cytosol] + H+ [cytosol] + Pi [cytosol] + triol metabolite of pravastatin [extracellular]
   Genes: ABCG2

142. exit of triol metabolite of pravastatin into hepatic vein (reversible)
   triol metabolite of pravastatin [extracellular] => triol metabolite of pravastatin [cytosol]

143. exit of triol metabolite of pravastatin into hepatic vein
   triol metabolite of pravastatin [cytosol] => triol metabolite of pravastatin [extracellular]

144. beta-glucuronidase of cerivastatin-M1-glucuronide to M1 form (No1)
   H2O [endoplasmic reticulum] + cerivastatin-M1-glucuronide [endoplasmic reticulum] + 1.0064e-06 prot_P08236 [extracellular] => glucuronate [endoplasmic reticulum] + cerivastatin-M1 [endoplasmic reticulum]
   Genes: GUSB

145. glucuronidation of cerivastatin-M1 (No1)
   UDP-glucuronate [endoplasmic reticulum] + cerivastatin-M1 [endoplasmic reticulum] + 1.9399e-07 prot_P22309 [extracellular] => H+ [endoplasmic reticulum] + UDP [endoplasmic reticulum] + cerivastatin-M1-glucuronide [endoplasmic reticulum]
   Genes: UGT1A1

146. beta-glucuronidase of cerivastatin-M23-glucuronide to M23 form (No1)
   H2O [endoplasmic reticulum] + cerivastatin-M23-glucuronide [endoplasmic reticulum] + 1.0064e-06 prot_P08236 [extracellular] => glucuronate [endoplasmic reticulum] + cerivastatin-M23 [endoplasmic reticulum]
   Genes: GUSB

147. glucuronidation of cerivastatin-M23 (No1)
   UDP-glucuronate [endoplasmic reticulum] + cerivastatin-M23 [endoplasmic reticulum] + 1.9399e-07 prot_P22309 [extracellular] => H+ [endoplasmic reticulum] + UDP [endoplasmic reticulum] + cerivastatin-M23-glucuronide [endoplasmic reticulum]
   Genes: UGT1A1

148. beta-glucuronidation of simvastatin-acyl-glucuronide to simvastatin dihydroxy acid form (No1)
   H2O [endoplasmic reticulum] + simvastatin-acyl-glucuronide [endoplasmic reticulum] + 1.0064e-06 prot_P08236 [extracellular] => glucuronate [endoplasmic reticulum] + H+ [endoplasmic reticulum] + simvastatin dihydroxy acid form [endoplasmic reticulum]
   Genes: GUSB

149. glucuronidation of the open acid form of simvastatin (No1)
   UDP-glucuronate [endoplasmic reticulum] + simvastatin dihydroxy acid form [endoplasmic reticulum] + 1.9399e-07 prot_P22309 [extracellular] => UDP [endoplasmic reticulum] + simvastatin-acyl-glucuronide [endoplasmic reticulum]
   Genes: UGT1A1